Glutamate metabolism in Klebsiella pneumoniae subsp. pneumoniae MGH 78578
Subsystem of model (Naufal-Alif28/KPN_GENRE), a genome-scale metabolic model of Klebsiella pneumoniae subsp. pneumoniae MGH 78578. It holds 3 reactions and 4 genes.
The model file names no subsystems; reactions are grouped by the subsystem or pathway that their identifiers have in BiGG, VMH, KEGG or MetaCyc, so a group may be only a fragment of its pathway.

1. Glutamine synthetase, EC 6.3.1.2
   ATP C10H12N5O13P3 + L-Glutamate + Ammonium => ADP C10H12N5O10P2 + L-Glutamine + H+ + Phosphate  (cytosol)
   Genes: glnA or KPN_01021

2. Glutamate dehydrogenase  NAD, EC 1.4.1.3, 1.4.1.2, 1.4.1.4
   L-Glutamate + H2O + NAD+ <=> 2-Oxoglutarate + H+ + NADH + Ammonium  (cytosol)
   Genes: gdhA or KPN_01492

3. Glutamate dehydrogenase (NADP), EC 1.4.1.13, 1.4.1.3, 1.4.1.4
   L-Glutamate + H2O + NADP+ <=> 2-Oxoglutarate + H+ + NADPH + Ammonium  (cytosol)
   Genes: gdhA or KPN_01492